Pathway: Nitrogen cycle - Sanguibacter sp. HDW7
KEGG pathway sanw01310
Organism: Sanguibacter sp. HDW7 (Prokaryotes > Bacteria > Actinomycetota > Sanguibacter)
The steps and any description are KEGG's general ones. This genome's genes are matched to them by orthology.
Class: Pathway map

[Dissimilatory nitrate reduction, nitrate => ammonia (module M00530, complete in this genome)]
1. Nitrate => Nitrite. Nitrite + Acceptor + H2O <=> Nitrate + Reduced acceptor (R00798, EC 1.7.99.-). Catalysed by nitrate reductase / nitrite oxidoreductase, alpha subunit: G7063_14650; nitrate reductase / nitrite oxidoreductase, beta subunit: narH (G7063_14645); nitrate reductase gamma subunit: narI (G7063_14635). Alternatively: Nitrate + Hydroquinone <=> Nitrite + Quinone + H2O (R09497, EC 1.7.5.1). Catalysed by nitrate reductase / nitrite oxidoreductase, alpha subunit: G7063_14650; nitrate reductase / nitrite oxidoreductase, beta subunit: narH; nitrate reductase gamma subunit: narI.
2. Nitrite => Ammonia. Ammonia + 3 NAD+ + 2 H2O <=> Nitrite + 3 NADH + 3 H+ (R00787, EC 1.7.1.15). Catalysed by nitrite reductase (NADH) large subunit: nirB (G7063_13585), nirB (G7063_13860); nitrite reductase (NADH) small subunit: nirD (G7063_13590), G7063_13865.

[Denitrification, nitrate => nitrogen (module M00529, partly present)]
1. Nitrate => Nitrite. Reaction R00798 (G7063_14650, narH, narI), as in step 1 of module M00530.
2. Nitrite => Nitric oxide. Nitric oxide + H2O + Ferricytochrome c <=> Nitrite + Ferrocytochrome c + H+ (R00783, EC 1.7.2.1). Catalysed by nitrite reductase (NO-forming): G7063_11405. Alternatively: Nitric oxide + H2O + Oxidized azurin <=> Nitrite + Reduced azurin + H+ (R00785, EC 1.7.2.1). Catalysed by nitrite reductase (NO-forming): G7063_11405.
3. Nitric oxide => Nitrous oxide. Reaction R00294. No gene is listed for this step.
4. Nitrous oxide => Nitrogen. Reaction R02804. No gene is listed for this step.

[Modules complete in this genome]
Dissimilatory nitrate reduction, nitrate => ammonia (M00530)
